Glyoxylate and dicarboxylate metabolism in Providencia alcalifaciens
Subsystem of 126385.6 (emmamglass/ProbioticsAndWomensHealth), a genome-scale metabolic model of Providencia alcalifaciens. It holds 13 reactions and 26 genes.
The model file names no subsystems; reactions are grouped by the subsystem or pathway that their identifiers have in BiGG, VMH, KEGG or MetaCyc, so a group may be only a fragment of its pathway.
The model names genes by KEGG entries, such as pala:CO695_02770. These are probably homologs, not this organism's own genes.

- D-threo-Isocitric acid <-> Succinate + Glyoxalate in the cytosol. ICL (EC 4.1.3.1), encoded by pala:CO695_02770.
- Glycolate + NADP <-> NADPH + Glyoxalate + H+ in the cytosol. Glyoxylate Reductase (Nadp+) (EC 1.1.1.26, 1.1.1.79), encoded by pala:CO695_15325.
- 4-Hydroxy-2-oxoglutarate <-> Pyruvate + Glyoxalate in the cytosol. 2-Keto-4-Hydroxyglutaric Aldolase (EC 4.1.3.16, 4.1.3.42), encoded by pala:CO695_02760.
- 2 H2O2 -> 2 H2O + O2 in the cytosol. CAT (EC 1.11.1.21, 1.11.1.6), encoded by pala:CO695_11880.
- 2-Phosphoglycolate + H2O -> Phosphate + Glycolate in the cytosol. Phosphoglycolate Phosphatase, Glyoxysomal (EC 3.1.3.18), encoded by pala:CO695_04350.
- O2 + Glycolate -> H2O2 + Glyoxalate in the cytosol. (S)-2-Hydroxy-Acid Oxidase (EC 1.1.3.15), encoded by nfn:NFRAN_1443.
- Hydroxypyruvate <-> Tartronate semialdehyde in the cytosol. Hydroxypyruvate Aldose-Ketose-Isomerase (EC 5.3.1.22), encoded by vcc:FAZ90_17375.
- H2O + 10-Formyltetrahydrofolate <-> Formate + H+ + Tetrahydrofolate in the cytosol. Formyltetrahydrofolate Hydrolase (EC 3.5.1.10), encoded by pala:CO695_14125.
- Formate + NAD -> NADH + CO2 in the cytosol. Nad+ Oxidoreductase (EC 1.17.1.9, 1.2.1.2), encoded by pfq:QQ39_17330 or dca:Desca_1018 or pala:CO695_04750 or prq:CYG50_16240 or dov:DSCO28_57360 or aba:Acid345_0455 or palk:PSAKL28_29590 or pala:CO695_04755 or tos:Theos_1375 or atu:Atu1548 or aoz:HUE56_26715 or smar:SM39_4403.
- NAD + Glycine + Tetrahydrofolate <-> NADH + CO2 + NH3 + 5-10-Methylenetetrahydrofolate in the cytosol. Aminomethyltransferase (EC 1.4.4.2, 1.8.1.4, 2.1.2.10), encoded by pala:CO695_10190 or bsed:DN745_17140 or pala:CO695_10090 or pala:CO695_10200 or pala:CO695_10195.
- Tartrate + NAD <-> Oxaloglycolate + NADH + H+ in the cytosol. tartrate dehydrogenase (EC 1.1.1.93), encoded by pala:CO695_01840.
- meso-Tartrate + NAD <-> NADH + H+ + Oxaloglycolate in the cytosol. meso-Tartaric acid:NAD+ oxidoreductase (EC 1.1.1.93), encoded by pala:CO695_01840.
- Glycolaldehyde + H2O + NAD -> NADH + 2 H+ + Glycolate in the cytosol. glycolaldehyde:NAD+ oxidoreductase (EC 1.2.1.21), no gene assigned.

Genes: pala:CO695_02770, pala:CO695_11880, pfq:QQ39_17330, dca:Desca_1018, pala:CO695_04750, prq:CYG50_16240, dov:DSCO28_57360, aba:Acid345_0455, palk:PSAKL28_29590, pala:CO695_04755, tos:Theos_1375, atu:Atu1548, aoz:HUE56_26715, smar:SM39_4403, pala:CO695_10190, bsed:DN745_17140, pala:CO695_10090, pala:CO695_10200, pala:CO695_10195, pala:CO695_15325, pala:CO695_04350, vcc:FAZ90_17375, pala:CO695_14125, nfn:NFRAN_1443, pala:CO695_01840, pala:CO695_02760